One subsystem of Gut microbiome atlas model msp_1102, a genome-scale metabolic model of Firmicutes bacterium CAG:552 (metagenomic species pangenome msp_1102): 4 reactions.
The model file names no subsystems; reactions are grouped by the subsystem or pathway that their identifiers have in BiGG, VMH, KEGG or MetaCyc, so a group may be only a fragment of its pathway.

1. ATP:D-glucose 6-phosphotransferase, EC 2.7.1.1, 2.7.1.2
   ATP + D-Glucose → ADP + D-glucose-6-phosphate  (cytosol)

2. 1D-myo-Inositol 3-phosphate phosphahydrolase, EC 3.1.3.25
   H2O + Inositol 3-phosphate → Phosphate + H+ + L-Inositol  (cytosol)

3. dTDP-4-dehydro-6-deoxy-D-glucose 3,5-epimerase, EC 5.1.3.13
   dTDP-4-oxo-6-deoxy-D-glucose ⇌ dTDP-4-oxo-L-rhamnose  (cytosol)

4. dTDP-6-deoxy-L-mannose:NADP+ 4-oxidoreductase, EC 1.1.1.133
   NADPH + H+ + dTDP-4-oxo-L-rhamnose → NADP + dTDP-rhamnose  (cytosol)

Subsystem: Streptomycin biosynthesis